kegg:Starch and sucrose metabolism in Escherichia coli K-12
Subsystem of Escherichia coli str. K-12 substr. MG1655 merged with RP_model_1_1 (brsynth/rptools), a genome-scale metabolic model of Escherichia coli K-12. It holds 12 reactions and 13 genes.
The model file names no subsystems; reactions are grouped by the subsystem or pathway that their identifiers have in BiGG, VMH, KEGG or MetaCyc, so a group may be only a fragment of its pathway.

- H2O + alpha,alpha-trehalose 6-phosphate → alpha,alpha-trehalose + phosphate in the cytoplasm. R8CD42A12 (EC 3.1.3.12), encoded by OTSB_ECOLI.
- alpha,alpha-trehalose + H2O → 2 D-glucose in the cytoplasm. RA598F23E (EC 3.2.1.28), encoded by TREF_ECOLI.
- ATP + D-glucose → H(+) + D-glucopyranose 6-phosphate + ADP in the cytoplasm. R63B5848B (EC 2.7.1.1, 2.7.1.2), encoded by GLK_ECOLI.
- D-glucopyranose 6-phosphate + H2O → D-glucose + phosphate in the cytoplasm. R4EB64F0 (EC 3.1.3.58, 3.1.3.9), encoded by SUPH_ECOLI.
- D-fructose 6-phosphate ⇌ D-glucopyranose 6-phosphate in the cytoplasm. RAC816246 (EC 5.3.1.9), encoded by G6PI_ECOLI.
- D-glucopyranose 6-phosphate ⇌ D-glucopyranose 1-phosphate(2-) in the cytoplasm. RF9C3EA19 (EC 5.4.2.2, 5.4.2.5, 5.4.2.8), encoded by PGM_ECOLI or YQAB_ECOLI.
- H(+) + ATP + D-glucopyranose 1-phosphate(2-) → diphosphate + ADP-alpha-D-glucose in the cytoplasm. R6DA3E4E0 (EC 2.7.7.27), encoded by GLGC_ECOLI.
- H(+) + UTP + D-glucopyranose 1-phosphate(2-) → diphosphate + UDP-alpha-D-glucose in the cytoplasm. RD35D0E52 (EC 2.7.7.23, 2.7.7.33, 2.7.7.64, 2.7.7.9), encoded by GALU_ECOLI.
- H2O + alpha,alpha-trehalose 6-phosphate → D-glucopyranose 6-phosphate + D-glucose in the cytoplasm. R966224A8 (EC 3.2.1.122, 3.2.1.93), encoded by TREC_ECOLI.
- alpha,alpha-trehalose + H2O → 2 D-glucose in the periplasmic space. RB757EBB (EC 3.2.1.28), encoded by TREA_ECOLI.
- H2O + UDP-alpha-D-glucose → 2 H(+) + UMP + D-glucopyranose 1-phosphate(2-) in the periplasmic space. RB9161B64 (EC 3.6.1.45, 3.6.1.8, 3.6.1.9), encoded by USHA_ECOLI.
- keto-D-fructose + ATP → H(+) + D-fructose 6-phosphate + ADP in the cytoplasm. RE4D713D9 (EC 2.7.1.1, 2.7.1.2, 2.7.1.4), encoded by MAK_ECOLI.